One subsystem of 486.156 (emmamglass/ProbioticsAndWomensHealth), a genome-scale metabolic model of Neisseria lactamica: 5 reactions and 2 genes.
The model file names no subsystems; reactions are grouped by the subsystem or pathway that their identifiers have in BiGG, VMH, KEGG or MetaCyc, so a group may be only a fragment of its pathway.
The model names genes by KEGG entries, such as xba:C7S18_18470. These are probably homologs, not this organism's own genes.

1. 4-carboxymethylenebut-2-en-4-olide lactonohydrolase, EC 3.1.1.45
   trans-4-Carboxymethylenebut-2-en-4-olide + H2O ⇌ Maleylacetate + H+  (cytosol)
   Genes: xba:C7S18_18470 or aua:M673_10040

2. 4-Carboxymethylenebut-2-en-4-olide lactonohydrolase, EC 3.1.1.45
   4-Carboxymethylenebut-2-en-4-olide + H2O ⇌ H+ + Maleylacetate  (cytosol)
   Genes: xba:C7S18_18470 or aua:M673_10040

3. 4-carboxymethylenebut-2-en-4-olide lactonohydrolase, EC 3.1.1.45
   2,5-Dichloro-carboxymethylenebut-2-en-4-olide + H2O → 2,5-Dichloro-4-oxohex-2-enedioate + H+  (cytosol)
   Genes: xba:C7S18_18470 or aua:M673_10040

4. 2,3,5-trichlorodienelactone lactonohydrolase, EC 3.1.1.45
   2,3,5-Trichlorodienelactone + H2O → 2,3,5-Trichloromaleylacetate + H+  (cytosol)
   Genes: xba:C7S18_18470 or aua:M673_10040

5. Protoanemonin lactonohydrolase, EC 3.1.1.45
   Protoanemonin + H2O ⇌ cis-Acetylacrylate + H+  (cytosol)
   Genes: xba:C7S18_18470 or aua:M673_10040

Genes: xba:C7S18_18470, aua:M673_10040

Subsystem: Chlorocyclohexane and chlorobenzene degradation